Riboflavin metabolism in Listeria monocytogenes serotype 1/2a str. 08-7669
Subsystem of 1196186.3 (emmamglass/PATHGENN), a genome-scale metabolic model of Listeria monocytogenes serotype 1/2a str. 08-7669. It holds 5 reactions and 18 genes.
The model file names no subsystems; reactions are grouped by the subsystem or pathway that their identifiers have in BiGG, VMH, KEGG or MetaCyc, so a group may be only a fragment of its pathway.
Gene identifiers with a prefix, such as sarl:SAP2_04010, appear to be sequence matches in KEGG and can belong to other species.

- 5-Amino-6--5-phosphoribitylaminouracil + H2O → 4--1-D-Ribitylamino-5-aminouracil + Phosphate in the cytosol. 5-amino-6-(5-phosphoribitylamino)uracil phosphatase (EC 3.1.3.-, 3.1.3.104), encoded by sarl:SAP2_04010 or sxl:SXYLSMQ121_1801 or erm:EYR00_04730 or vhl:BME96_13595 or scoh:BZ166_00935 or bthv:CQJ30_07105 or lwi:UE46_13410 or bgy:BGLY_4233 or grc:GI584_04665 or bht:DIC78_04025 or bacq:DOE78_13135 or bse:Bsel_1521 or lmn:LM5578_2465 or nge:Natgr_0733.
- 3 H2O + GTP → 2,5-Diamino-6-(5'-phosphoribosylamino)-4-pyrimidineone + PPi + Formate + 3 H+ in the cytosol. GTP 7,8-8,9-dihydrolase (diphosphate-forming) (EC 3.5.4.25), encoded by arn:CGK93_10245.
- FMN + H2O → Riboflavin + Phosphate + H+ in the cytosol. Fmn Hydrolase (EC 3.1.3.-, 3.1.3.102, 3.1.3.2), encoded by sarl:SAP2_04010 or erm:EYR00_04730 or nge:Natgr_0733.
- ATP + Riboflavin ⇌ ADP + FMN in the cytosol. ATP:riboflavin 5'-phosphotransferase (EC 2.7.1.26), encoded by lmn:LM5578_1468 or hmn:HM131_20330 or sbr:SY1_23010.
- ATP + FMN → FAD + PPi in the cytosol. ATP:FMN adenylyltransferase (EC 2.7.7.2), encoded by lmn:LM5578_1468 or hmn:HM131_20330 or sbr:SY1_23010.

Genes: sarl:SAP2_04010, sxl:SXYLSMQ121_1801, erm:EYR00_04730, vhl:BME96_13595, scoh:BZ166_00935, bthv:CQJ30_07105, lwi:UE46_13410, bgy:BGLY_4233, grc:GI584_04665, bht:DIC78_04025, bacq:DOE78_13135, bse:Bsel_1521, lmn:LM5578_2465, nge:Natgr_0733, arn:CGK93_10245, lmn:LM5578_1468, hmn:HM131_20330, sbr:SY1_23010